Glycerolipid metabolism in Staphylococcus cohnii
Subsystem of 29382.24 (emmamglass/PATHGENN), a genome-scale metabolic model of Staphylococcus cohnii. It holds 10 reactions and 17 genes.
The model file names no subsystems; reactions are grouped by the subsystem or pathway that their identifiers have in BiGG, VMH, KEGG or MetaCyc, so a group may be only a fragment of its pathway.
Identifiers like scoh:BZ166_08815 are KEGG genes, often of other species, which seem to stand in for this genome's matching genes.

1. D-Glyceraldehyde:Nad+ Oxidoreductase (rxn32139_c), EC 1.2.1.3
   H2O + NAD + D-Glyceraldehyde => NADH + 2 H+ + Glycerate  (cytosol)
   Genes: scoh:BZ166_08815 or scoh:BZ166_08295 or scoh:BZ166_05475 or sld:T261_0279

2. Triacylglycerol acylhydrolase (rxn15315_c), EC 3.1.1.3
   Triglyceride + H2O <=> 1,2-Diacyl-sn-glycerol + H+ + Fatty acid  (cytosol)
   Genes: scoh:BZ166_03525

3. Monoacylglycerol Acylhydrolase (rxn15667_c), EC 3.1.1.23, 3.1.1.79
   Glyceride + H2O <=> Carboxylic acid + H+ + Glycerol  (cytosol)
   Genes: thb:N186_08475 or eio:H9L01_08510 or snl:BJD96_10735 or dmt:DESME_01210

4. Diacylglycerol Acylhydrolase (rxn15536_c), EC 3.1.1.3, 3.1.1.79
   H2O + 1,2-Diacyl-sn-glycerol <=> Carboxylic acid + H+ + Glyceride  (cytosol)
   Genes: scoh:BZ166_03525

5. ATP:glycerol 3-phosphotransferase (rxn00615_c), EC 2.7.1.30
   ATP + Glycerol <=> ADP + H+ + Glycerol-3-phosphate  (cytosol)
   Genes: snl:BJD96_08135

6. Sn-Glycerol-3-Phosphate Phosphohydrolase (rxn00610_c), EC 3.1.3.21
   Glycerol-3-phosphate + H2O => Glycerol + Phosphate  (cytosol)
   Genes: vpn:A21D_00453

7. ATP:1,2-diacylglycerol 3-phosphotransferase (rxn06139_c), EC 2.7.1.107
   1,2-Diacyl-sn-glycerol + ATP <=> 1,2-diacyl-sn-glycerol 3-phosphate + ADP + H+  (cytosol)
   Genes: pswu:SY83_10295 or apr:Apre_0330 or scoh:BZ166_08920

8. Phosphatidylglycerol:Membrane-Derived-Oligosaccharide-D-Glucose Glycerophosphotransferase (rxn06850_c), EC 2.7.8.20
   Diglucosyl-diacylglycerol + Phosphatidylglycerol <=> Glycerophosphoglycoglycerolipid + 1,2-Diacyl-sn-glycerol  (cytosol)
   Genes: orn:DV701_17895 or scoh:BZ166_01960

9. UDPglucose:1,2-diacylglycerol 3-D-glucosyltransferase (rxn06219_c), EC 2.4.1.157, 2.4.1.336
   UDP-glucose + 1,2-Diacyl-sn-glycerol <=> Glcbeta1->3acyl2Gro + UDP  (cytosol)
   Genes: scoh:BZ166_00760

10. Diglucosyl diacylglycerol synthase (rxn06671_c), EC 2.4.1.-, 2.4.1.315
   Glcbeta1->3acyl2Gro + UDP-glucose <=> Diglucosyl-diacylglycerol + UDP  (cytosol)
   Genes: scoh:BZ166_00760